242619.8 (emmamglass/PATHGENN): Chlorocyclohexane and chlorobenzene degradation
Organism: Porphyromonas gingivalis W83
5 reactions and 1 gene.
The model file names no subsystems; reactions are grouped by the subsystem or pathway that their identifiers have in BiGG, VMH, KEGG or MetaCyc, so a group may be only a fragment of its pathway.
The model names genes by KEGG entries, such as thc:TCCBUS3UF1_17280. These are probably homologs, not this organism's own genes.

1. 4-carboxymethylenebut-2-en-4-olide lactonohydrolase, EC 3.1.1.45
   trans-4-Carboxymethylenebut-2-en-4-olide + H2O <-> Maleylacetate + H+  (cytosol)
   Genes: thc:TCCBUS3UF1_17280

2. 4-Carboxymethylenebut-2-en-4-olide lactonohydrolase, EC 3.1.1.45
   4-Carboxymethylenebut-2-en-4-olide + H2O <-> H+ + Maleylacetate  (cytosol)
   Genes: thc:TCCBUS3UF1_17280

3. 4-carboxymethylenebut-2-en-4-olide lactonohydrolase, EC 3.1.1.45
   2,5-Dichloro-carboxymethylenebut-2-en-4-olide + H2O -> 2,5-Dichloro-4-oxohex-2-enedioate + H+  (cytosol)
   Genes: thc:TCCBUS3UF1_17280

4. 2,3,5-trichlorodienelactone lactonohydrolase, EC 3.1.1.45
   2,3,5-Trichlorodienelactone + H2O -> 2,3,5-Trichloromaleylacetate + H+  (cytosol)
   Genes: thc:TCCBUS3UF1_17280

5. Protoanemonin lactonohydrolase, EC 3.1.1.45
   Protoanemonin + H2O <-> cis-Acetylacrylate + H+  (cytosol)
   Genes: thc:TCCBUS3UF1_17280